GCA_029023785.1 (dienerlab/2026_strain_course): EXC-STARCH-N27
Organism: an organism or community that the file does not name
8 reactions and 8 genes.

reaction | equation | compartment | EC | gene rule | PMID
rxn00062_c0: ATP phosphohydrolase (protein-secreting) | H2O + ATP → Phosphate + H+ + ADP | cytosol | 7.2.2.1 | CP118955_1_657 or CP118955_1_693 or CP118955_1_1695 or CP118955_1_1941 or CP118955_1_603 | -
rxn05608_c0: ATP phosphohydrolase (disaccharide-importing) | H2O [cytosol] + ATP [cytosol] + Amylotriose [extracellular space] → Phosphate [cytosol] + H+ [cytosol] + ADP [cytosol] + Amylotriose [cytosol] | several | 7.5.2.1 | CP118955_1_1941 or CP118955_1_603 | -
rxn09952_c0: alpha-amylase | Starch ⇌ Dextrin | cytosol | 3.2.1.1 | CP118955_1_1223 or CP118955_1_1252 or CP118955_1_313 | -
rxn90034_c0: alpha or beta glcosidase (acting on maltotridecaose) | 6 H2O + Maltotridecaose-e0 → D-Glucose + 6 Maltose | extracellular space | 3.2.1.1 | CP118955_1_1223 or CP118955_1_1252 or CP118955_1_313 | -
rxn05170_c0: Maltose-ABC transport | H2O [cytosol] + ATP [cytosol] + Maltose [extracellular space] → Phosphate [cytosol] + H+ [cytosol] + Maltose [cytosol] + ADP [cytosol] | several | 3.6.3.18, 3.6.3.19, 3.A.1.1.- | CP118955_1_1941 or CP118955_1_603 | -
rxn90035_c0: alpha or beta glcosidase (acting on maltooctaose) | 3 H2O + Maltooctaose-e0 → 4 Maltose | extracellular space | 3.2.1.1 | CP118955_1_1223 or CP118955_1_1252 or CP118955_1_313 | -
rxn90036_c0: alpha or beta glcosidase (acting on maltohexose) | 2 H2O + Maltohexaose-e0 → 3 Maltose | extracellular space | 3.2.1.1 | CP118955_1_1223 or CP118955_1_1252 or CP118955_1_313 | -
rxn90037_c0: alpha or beta glcosidase (acting on maltoundecaose) | 5 H2O + Maltoundecaose-e0 → D-Glucose + 5 Maltose | extracellular space | 3.2.1.1 | CP118955_1_1223 or CP118955_1_1252 or CP118955_1_313 | -

Genes: CP118955_1_657, CP118955_1_693, CP118955_1_1695, CP118955_1_1941, CP118955_1_603, CP118955_1_1223, CP118955_1_1252, CP118955_1_313